Shigella flexneri 2a str. 2457T (ModelSEED/ProjectNotebooks): Vitamin B6 metabolism
Organism: Shigella flexneri 2a str. 2457T
12 reactions and 10 genes.
The model file names no subsystems; reactions are grouped by the subsystem or pathway that their identifiers have in BiGG, VMH, KEGG or MetaCyc, so a group may be only a fragment of its pathway.

1. ATP:pyridoxal 5'-phosphotransferase, EC 2.7.1.35
   PM + ATP ⇌ ADP + Pyridoxamine phosphate  (cytosol)
   Genes: peg_2241 or peg_1580

2. Pyridoxamine-5'-phosphate:oxygen oxidoreductase (deaminating), EC 1.4.3.5
   O2 + Pyridoxamine phosphate + H2O → NH3 + H2O2 + Pyridoxal phosphate  (cytosol)
   Genes: peg_1582

3. ATP:pyridoxal 5'-phosphotransferase, EC 2.7.1.35
   Pyridoxal + ATP ⇌ Pyridoxal phosphate + ADP  (cytosol)
   Genes: peg_2241 or peg_1580

4. O-Phospho-4-hydroxy-L-threonine phospho-lyase (adding water), EC 4.2.3.1
   4-(Phosphonooxy)-threonine + H2O → Phosphate + H+ + 4-Hydroxy-L-threonine  (cytosol)
   Genes: peg_4

5. O-Phospho-4-hydroxy-L-threonine:2-oxoglutarate aminotransferase, EC 2.6.1.52
   4-(Phosphonooxy)-threonine + 2-Oxoglutarate ⇌ L-Glutamate + 2-Oxo-3-hydroxy-4-phosphobutanoate  (cytosol)
   Genes: peg_870

6. 4-phospho-D-erythronate:NAD+ 2-oxidoreductase, EC 1.1.1.290
   4-Phosphoerythronate + NAD ⇌ NADH + 2-Oxo-3-hydroxy-4-phosphobutanoate + H+  (cytosol)
   Genes: peg_2175

7. NAD-dependent threonine 4-phosphate dehydrogenase, EC 1.1.1.262
   4-(Phosphonooxy)-threonine + NAD ⇌ NADH + H+ + 2-Amino-3-oxo-4-phosphonooxybutyrate  (cytosol)
   Genes: peg_48

8. rxn05116
   H+ + 2-Amino-3-oxo-4-phosphonooxybutyrate → CO2 + 3-Amino-2-oxopropyl phosphate  (cytosol)
   Genes: none (spontaneous)

9. pyridoxine 5'-phosphate synthase, EC 2.6.99.2
   1-deoxy-D-xylulose5-phosphate + 3-Amino-2-oxopropyl phosphate → Phosphate + Pyridoxine phosphate + 2 H+ + 2 H2O  (cytosol)
   Genes: peg_2395

10. Pyridoxine 5-phosphate:oxygen oxidoreductase (deaminating), EC 1.4.3.5
   Pyridoxine phosphate + O2 → H2O2 + Pyridoxal phosphate  (cytosol)
   Genes: peg_1582

11. ATP:pyridoxal 5'-phosphotransferase, EC 2.7.1.-, 2.7.1.35
   Pyridoxol + ATP ⇌ Pyridoxine phosphate + ADP  (cytosol)
   Genes: peg_2241 or peg_1580

12. D-erythrose 4-phosphate:NAD+ oxidoreductase, EC 1.2.1.72
   D-Erythrose4-phosphate + H2O + NAD ⇌ NADH + 4-Phosphoerythronate + 2 H+  (cytosol)
   Genes: peg_1388 or peg_2664

Genes: peg_2241, peg_1580, peg_2395, peg_2175, peg_4, peg_870, peg_48, peg_1582, peg_1388, peg_2664